One subsystem of AGORA2 Staphylococcus aureus PPUKM 261 2009, a genome-scale metabolic model of Staphylococcus aureus PPUKM 261 2009, version 2.01: 5 reactions and 5 genes.

- Acetoacetate + ATP + CoA => Acetoacetyl-CoA + AMP + Diphosphate in the cytosol. Acetoacetyl Coenzyme A:Acetate Coa-Transferase (EC 6.2.1.16), encoded by unknown gene and C766_RS0103180.
- 2-Oxobutanoate + CoA => Formate + Propanoyl-CoA in the cytosol. 2-Oxobutanoate formate lyase (EC 2.3.1.54), encoded by C766_RS0101070.
- phosphate + Propanoyl-CoA => CoA + Propanoyl phosphate in the cytosol. Phosphate acetyltransferase (EC 2.3.1.8), encoded by C766_RS0103245.
- ADP + Propanoyl phosphate <=> ATP + Propionate in the cytosol. Propionate kinase (EC 2.7.2.1), encoded by C766_RS0108510.
- ATP + CoA + Propionate => ADP + phosphate + Propanoyl-CoA in the cytosol. Acetate Coenzyme A Ligase (ADP-Forming) (EC 6.2.1.13), encoded by C766_RS0108620 and unknown gene.

Subsystem: Propanoate metabolism